One subsystem of AGORA2 Escherichia coli DEC7D, a genome-scale metabolic model of Escherichia coli DEC7D, version 2.01: 203 reactions and 72 genes (part 2 of 2).

104. isotetradecanoyl-glycerol-3-phosphate O-acyltransferase, EC 2.3.1.15
   Glycerol 3-phosphate + H+ + fa1coa,Iso-C14:0 CoA Isotetradecanoyl-CoA -> 1-isotetradecanoyl-sn-glycerol 3-phosphate (12-methyl-tridecanoyl, iso-C14) + CoA  (cytosol)
   Genes: (BC04_RS02045 or WP_001272796.1) or (BC04_RS18155 and BC04_RS07355)

105. isotetradecanoyl-1-acylglycerol-3-phosphate O-acyltransferase, EC 2.3.1.51
   1-isotetradecanoyl-sn-glycerol 3-phosphate (12-methyl-tridecanoyl, iso-C14) + fa1coa,Iso-C14:0 CoA Isotetradecanoyl-CoA -> CoA + H+ + 1,2-diisotetradecanoyl-sn-glycerol 3-phosphate (12-methyl-tridecanoyl, iso-C14)  (cytosol)
   Genes: BC04_RS07575 or WP_000965712.1

106. isotetradecanoyl-phosphatidate cytidylyltransferase, EC 2.7.7.41
   CTP + H+ + 1,2-diisotetradecanoyl-sn-glycerol 3-phosphate (12-methyl-tridecanoyl, iso-C14) -> CDP-1,2-diisotetradecanoylglycerol (12-methyl-tridecanoyl, iso-C14) + Diphosphate  (cytosol)
   Genes: BC04_RS16665 or WP_000922446.1 or BC04_RS22630

107. isotetradecanoyl-CDPdiacylglycerolsn-glycerol-3-phosphate 3-phosphatidyltransferase, EC 2.7.8.5
   CDP-1,2-diisotetradecanoylglycerol (12-methyl-tridecanoyl, iso-C14) + Glycerol 3-phosphate -> CMP + H+ + Phosphatidylglycerophosphate (12-methyltridecanoyl, iso-C14)  (cytosol)
   Genes: WP_001160187.1 or BC04_RS14020 or BC04_RS16670

108. isotetradecanoyl-Phosphatidylglycerophosphate phosphohydrolase, EC 3.1.3.27
   H2O + Phosphatidylglycerophosphate (12-methyltridecanoyl, iso-C14) -> Phosphatidylglycerol (12-methyltridecanoyl, iso-C14) + phosphate  (cytosol)
   Genes: (BC04_RS21265 or WP_000154044.1) or (BC04_RS17125 or WP_001256538.1)

109. isotetradecanoyl-CDPdiacylglycerol-serine O-phosphatidyltransferase, EC 2.7.8.8
   CDP-1,2-diisotetradecanoylglycerol (12-methyl-tridecanoyl, iso-C14) + L-serine -> CMP + H+ + Phosphatidylserine (12-methyl-tridecanoyl, iso-C14)  (cytosol)
   Genes: BC04_RS10540

110. isotetradecanoyl-phosphatidylserine decarboxylase, EC 4.1.1.65
   H+ + Phosphatidylserine (12-methyl-tridecanoyl, iso-C14) -> CO2 + Phosphatidylethanolamine (12-methyl-tridecanoyl, iso-C14)  (cytosol)
   Genes: BC04_RS01450

111. isopentadecanoyl-glycerol-3-phosphate O-acyltransferase, EC 2.3.1.15
   Glycerol 3-phosphate + H+ + fa3coa,Iso-C15:0 CoA Isopentadecanoyl-CoA -> 1-isopentadecanoyl-sn-glycerol 3-phosphate (13-methyl-tetradecanoyl, iso-C15) + CoA  (cytosol)
   Genes: (BC04_RS02045 or WP_001272796.1) or (BC04_RS18155 and BC04_RS07355)

112. isopentadecanoyl-1-acylglycerol-3-phosphate O-acyltransferase, EC 2.3.1.51
   1-isopentadecanoyl-sn-glycerol 3-phosphate (13-methyl-tetradecanoyl, iso-C15) + fa3coa,Iso-C15:0 CoA Isopentadecanoyl-CoA -> CoA + H+ + 1,2-diisopentadecanoyl-sn-glycerol 3-phosphate (13-methyl-tetradecanoyl, iso-C15)  (cytosol)
   Genes: WP_000965712.1 or BC04_RS07575

113. isopentadecanoyl-phosphatidate cytidylyltransferase, EC 2.7.7.41
   CTP + H+ + 1,2-diisopentadecanoyl-sn-glycerol 3-phosphate (13-methyl-tetradecanoyl, iso-C15) -> CDP-1,2-diisopentadecanoylglycerol (13-methyl-tetradecanoyl, iso-C15) + Diphosphate  (cytosol)
   Genes: BC04_RS16665 or WP_000922446.1 or BC04_RS22630

114. isopentadecanoyl-CDPdiacylglycerolsn-glycerol-3-phosphate 3-phosphatidyltransferase, EC 2.7.8.5
   CDP-1,2-diisopentadecanoylglycerol (13-methyl-tetradecanoyl, iso-C15) + Glycerol 3-phosphate -> CMP + H+ + Phosphatidylglycerophosphate (13-methyltetradecanoyl, iso-C15)  (cytosol)
   Genes: BC04_RS14020 or WP_001160187.1 or BC04_RS16670

115. isopentadecanoyl-Phosphatidylglycerophosphate phosphohydrolase, EC 3.1.3.27
   H2O + Phosphatidylglycerophosphate (13-methyltetradecanoyl, iso-C15) -> Phosphatidylglycerol (13-methyltetradecanoyl, iso-C15) + phosphate  (cytosol)
   Genes: (BC04_RS21265 or WP_000154044.1) or (BC04_RS17125 or WP_001256538.1)

116. isopentadecanoyl-CDPdiacylglycerol-serine O-phosphatidyltransferase, EC 2.7.8.8
   CDP-1,2-diisopentadecanoylglycerol (13-methyl-tetradecanoyl, iso-C15) + L-serine -> CMP + H+ + Phosphatidylserine (13-methyl-tetradecanoyl, iso-C15)  (cytosol)
   Genes: BC04_RS10540

117. isopentadecanoyl-phosphatidylserine decarboxylase, EC 4.1.1.65
   H+ + Phosphatidylserine (13-methyl-tetradecanoyl, iso-C15) -> CO2 + Phosphatidylethanolamine (13-methyl-tetradecanoyl, iso-C15)  (cytosol)
   Genes: BC04_RS01450

118. isohexadecanoyl-glycerol-3-phosphate O-acyltransferase, EC 2.3.1.15
   Glycerol 3-phosphate + H+ + fa6coa,Iso-C16:0 CoA Isohexadecanoyl-CoA -> 1-isohexadecanoyl-sn-glycerol 3-phosphate (14-methyl-pentadecanoyl, iso-C16) + CoA  (cytosol)
   Genes: (WP_001272796.1 or BC04_RS02045) or (BC04_RS18155 and BC04_RS07355)

119. isohexadecanoyl-1-acylglycerol-3-phosphate O-acyltransferase, EC 2.3.1.51
   1-isohexadecanoyl-sn-glycerol 3-phosphate (14-methyl-pentadecanoyl, iso-C16) + fa6coa,Iso-C16:0 CoA Isohexadecanoyl-CoA -> CoA + H+ + 1,2-diisohexadecanoyl-sn-glycerol 3-phosphate (14-methyl-pentadecanoyl, iso-C16)  (cytosol)
   Genes: WP_000965712.1 or BC04_RS07575

120. isohexadecanoyl-phosphatidate cytidylyltransferase, EC 2.7.7.41
   CTP + H+ + 1,2-diisohexadecanoyl-sn-glycerol 3-phosphate (14-methyl-pentadecanoyl, iso-C16) -> CDP-1,2-diisohexadecanoylglycerol (14-methyl-pentadecanoyl, iso-C16) + Diphosphate  (cytosol)
   Genes: BC04_RS22630 or BC04_RS16665 or WP_000922446.1

121. isohexadecanoyl-CDPdiacylglycerolsn-glycerol-3-phosphate 3-phosphatidyltransferase, EC 2.7.8.5
   CDP-1,2-diisohexadecanoylglycerol (14-methyl-pentadecanoyl, iso-C16) + Glycerol 3-phosphate -> CMP + H+ + Phosphatidylglycerophosphate (14-methylpentadecanoyl, iso-C16)  (cytosol)
   Genes: BC04_RS14020 or WP_001160187.1 or BC04_RS16670

122. isohexadecanoyl-Phosphatidylglycerophosphate phosphohydrolase, EC 3.1.3.27
   H2O + Phosphatidylglycerophosphate (14-methylpentadecanoyl, iso-C16) -> Phosphatidylglycerol (14-methylpentadecanoyl, iso-C16) + phosphate  (cytosol)
   Genes: (WP_000154044.1 or BC04_RS21265) or (WP_001256538.1 or BC04_RS17125)

123. isohexadecanoyl-CDPdiacylglycerol-serine O-phosphatidyltransferase, EC 2.7.8.8
   CDP-1,2-diisohexadecanoylglycerol (14-methyl-pentadecanoyl, iso-C16) + L-serine -> CMP + H+ + Phosphatidylserine (14-methyl-pentadecanoyl, iso-C16)  (cytosol)
   Genes: BC04_RS10540

124. isohexadecanoyl-phosphatidylserine decarboxylase, EC 4.1.1.65
   H+ + Phosphatidylserine (14-methyl-pentadecanoyl, iso-C16) -> CO2 + Phosphatidylethanolamine (14-methyl-pentadecanoyl, iso-C16)  (cytosol)
   Genes: BC04_RS01450

125. isoheptadecanoyl-glycerol-3-phosphate O-acyltransferase, EC 2.3.1.15
   Glycerol 3-phosphate + fa11coa, Iso-C17:0 CoA Isoheptadecanoyl-CoA -> 1-isoheptadecanoyl-sn-glycerol 3-phosphate (15-methyl-hexadecanoyl, iso-C17) + CoA  (cytosol)
   Genes: (WP_001272796.1 or BC04_RS02045) or (BC04_RS18155 and BC04_RS07355)

126. isoheptadecanoyl-1-acylglycerol-3-phosphate O-acyltransferase, EC 2.3.1.51
   1-isoheptadecanoyl-sn-glycerol 3-phosphate (15-methyl-hexadecanoyl, iso-C17) + fa11coa, Iso-C17:0 CoA Isoheptadecanoyl-CoA -> CoA + 1,2-diisoheptadecanoyl-sn-glycerol 3-phosphate (15-methyl-hexadecanoyl, iso-C17)  (cytosol)
   Genes: WP_000965712.1 or BC04_RS07575

127. isoheptadecanoyl-phosphatidate cytidylyltransferase, EC 2.7.7.41
   CTP + H+ + 1,2-diisoheptadecanoyl-sn-glycerol 3-phosphate (15-methyl-hexadecanoyl, iso-C17) -> CDP-1,2-diisoheptadecanoylglycerol (15-methyl-hexadecanoyl, iso-C17) + Diphosphate  (cytosol)
   Genes: BC04_RS22630 or WP_000922446.1 or BC04_RS16665

128. isoheptadecanoyl-CDPdiacylglycerolsn-glycerol-3-phosphate 3-phosphatidyltransferase, EC 2.7.8.5
   CDP-1,2-diisoheptadecanoylglycerol (15-methyl-hexadecanoyl, iso-C17) + Glycerol 3-phosphate -> CMP + H+ + Phosphatidylglycerophosphate (15-methyl-hexadecanoyl, iso-C17)  (cytosol)
   Genes: BC04_RS16670 or WP_001160187.1 or BC04_RS14020

129. isoheptadecanoyl-Phosphatidylglycerophosphate phosphohydrolase, EC 3.1.3.27
   H2O + Phosphatidylglycerophosphate (15-methyl-hexadecanoyl, iso-C17) -> Phosphatidylglycerol (15-methyl-hexadecanoyl, iso-C17) + phosphate  (cytosol)
   Genes: (BC04_RS21265 or WP_000154044.1) or (WP_001256538.1 or BC04_RS17125)

130. isoheptadecanoyl-CDPdiacylglycerol-serine O-phosphatidyltransferase, EC 2.7.8.8
   CDP-1,2-diisoheptadecanoylglycerol (15-methyl-hexadecanoyl, iso-C17) + L-serine -> CMP + H+ + Phosphatidylserine (15-methyl-hexadecanoyl, iso-C17)  (cytosol)
   Genes: BC04_RS10540

131. isoheptadecanoyl-phosphatidylserine decarboxylase, EC 4.1.1.65
   H+ + Phosphatidylserine (15-methyl-hexadecanoyl, iso-C17) -> CO2 + Phosphatidylethanolamine (15-methyl-hexadecanoyl, iso-C17)  (cytosol)
   Genes: BC04_RS01450

132. Glycerol-3-Phosphate Dehydrogenase (NAD), EC 1.1.1.94
   Glycerol 3-phosphate + NAD+ <-> Dihydroxyacetone phosphate + H+ + NADH  (cytosol)
   Genes: BC04_RS04655 or BC04_RS04655

133. Alkaline Phosphatase, EC 3.1.3.1
   Dihydroxyacetone phosphate + H2O -> glycerone + phosphate  (cytosol)
   Genes: (BC04_RS21435 or WP_001356231.1) or WP_000114234.1

134. Acyl-CoA:glycerone-phosphate O-acyltransferase
   Acyl coenzyme A + Dihydroxyacetone phosphate <-> 1-acylglycerone 3-phosphate(2-) + CoA + H+  (cytosol)
   Genes: WP_001122789.1 or BC04_RS02240

135. glycerol-3-phosphate dehydrogenase (NADP), EC 1.1.1.94
   Glycerol 3-phosphate + NADP+ -> Dihydroxyacetone phosphate + H+ + NADPH  (cytosol)
   Genes: BC04_RS04655 or BC04_RS04655

136. glycerol-3-phosphate dehydrogenase (ubiquinone-8), EC 1.1.99.5
   Glycerol 3-phosphate + Ubiquinone-8 -> Dihydroxyacetone phosphate + Ubiquinol-8  (cytosol)
   Genes: WP_000448153.1

137. glycerol-3-phosphate dehydrogenase (menaquinone-8), EC 1.1.99.5
   Glycerol 3-phosphate + Menaquinone 8 -> Dihydroxyacetone phosphate + Menaquinol 8  (cytosol)
   Genes: BC04_RS05575 or ((BC04_RS12095 or WP_000857257.1) and (BC04_RS12090 or WP_001209922.1))

138. glycerol-3-phosphate dehydrogenase (demethylmenaquinone-8), EC 1.1.99.5
   2-Demethylmenaquinone 8 + Glycerol 3-phosphate -> 2-Demethylmenaquinol 8 + Dihydroxyacetone phosphate  (cytosol)
   Genes: BC04_RS05575 or ((WP_000857257.1 or BC04_RS12095) and (BC04_RS12090 or WP_001209922.1))

139. glycerol 3 phosphate dehydrogenase FAD irreversible
   FAD + Glycerol 3-phosphate -> Dihydroxyacetone phosphate + FADH2  (cytosol)
   Genes: (WP_001209922.1 or BC04_RS12090) or BC04_RS05575 or (BC04_RS12095 or WP_000857257.1) or WP_000448153.1

140. Phosphatidylserine syntase (n-C14:0), EC 2.7.8.8
   CDP-1,2-ditetradecanoylglycerol + L-serine -> CMP + H+ + phosphatidylserine (ditetradecanoyl, n-C14:0)  (cytosol)
   Genes: BC04_RS10540

141. Phosphatidylserine decarboxylase (n-C14:0), EC 4.1.1.65
   H+ + phosphatidylserine (ditetradecanoyl, n-C14:0) -> CO2 + phosphatidylethanolamine (ditetradecanoyl, n-C14:0)  (cytosol)
   Genes: BC04_RS01450

142. N-Acyl-L-amino-acid amidohydrolase
   N-Acyl-L-amino acid + H2O <-> R total + H+ + L-2-Amino acid  (cytosol)
   Genes: WP_001277801.1

143. 6-carboxyhexanoate-CoA ligase, EC 6.2.1.14
   ATP + CoA + Pimelate -> AMP + Pimeloyl-CoA + Diphosphate  (cytosol)

144. diacylglycerol kinase (n-C12:0), EC 2.7.1.107
   1,2-Diacyl-sn-glycerol (didodecanoyl, n-C12:0) + ATP -> ADP + H+ + 1,2-didodecanoyl-sn-glycerol 3-phosphate  (cytosol)
   Genes: WP_000002907.1 or BC04_RS02040

145. diacylglycerol kinase (n-C14:0), EC 2.7.1.107
   1,2-Diacyl-sn-glycerol (ditetradecanoyl, n-C14:0) + ATP -> ADP + H+ + 1,2-ditetradecanoyl-sn-glycerol 3-phosphate  (cytosol)
   Genes: WP_000002907.1 or BC04_RS02040

146. diacylglycerol kinase (n-C14:1), EC 2.7.1.107
   1,2-Diacyl-sn-glycerol (ditetradec-7-enoyl, n-C14:1) + ATP -> ADP + H+ + 1,2-ditetradec-7-enoyl-sn-glycerol 3-phosphate  (cytosol)
   Genes: BC04_RS02040 or WP_000002907.1

147. diacylglycerol kinase (n-C16:0), EC 2.7.1.107
   1,2-Diacyl-sn-glycerol (dihexadecanoyl, n-C16:0) + ATP -> ADP + H+ + 1,2-dihexadecanoyl-sn-glycerol 3-phosphate  (cytosol)
   Genes: BC04_RS02040 or WP_000002907.1

148. diacylglycerol kinase (n-C16:1), EC 2.7.1.107
   1,2-Diacyl-sn-glycerol (dihexadec-9-enoyl, n-C16:1) + ATP -> ADP + H+ + 1,2-dihexadec-9-enoyl-sn-glycerol 3-phosphate  (cytosol)
   Genes: WP_000002907.1 or BC04_RS02040

149. diacylglycerol kinase (n-C18:0), EC 2.7.1.107
   1,2-Diacyl-sn-glycerol (dioctadecanoyl, n-C18:0) + ATP -> ADP + H+ + 1,2-dioctadecanoyl-sn-glycerol 3-phosphate  (cytosol)
   Genes: WP_000002907.1 or BC04_RS02040

150. diacylglycerol kinase (n-C18:1), EC 2.7.1.107
   1,2-Diacyl-sn-glycerol (dioctadec-11-enoyl, n-C18:1) + ATP -> ADP + H+ + 1,2-dioctadec-11-enoyl-sn-glycerol 3-phosphate  (cytosol)
   Genes: BC04_RS02040 or WP_000002907.1

151. Ethanolamine-Phosphate Cytidylyltransferase, EC 2.7.7.14
   (2-Aminoethyl)phosphonate + CTP + H+ -> CMP-2-aminoethylphosphonate + Diphosphate  (cytosol)
   Genes: BC04_RS20315

152. Glycerophosphodiester Phosphodiesterase (Glycerophosphocholine), EC 3.1.4.2, 3.1.4.46
   sn-Glycero-3-phosphocholine + H2O -> Choline + Glycerol 3-phosphate + H+  (cytosol)
   Genes: (WP_000073590.1 or BC04_RS05480 or WP_000779091.1) or BC04_RS12105

153. Choline dehydrogenase (NADP)
   Choline + NADP+ <-> betaine aldehyde + H+ + NADPH  (cytosol)
   Genes: WP_000855625.1 or BC04_RS17305 or WP_001385012.1 or BC04_RS27545 or BC04_RS00955 or BC04_RS16220 or BC04_RS04760 or WP_000737352.1 or BC04_RS21690

154. Phosphatidylcholine:Sterol O-Acyltransferase, EC 2.3.1.43
   cholesterol + Phosphatidylcholine -> lysophosphatidylcholine + cholesterol ester  (cytosol)
   Genes: WP_000524972.1 or WP_000118858.1 or BC04_RS19670

155. Lysolecithin 2,3-acylmutase
   2-Acyl-Sn-Glycero-3-Phosphocholine <-> lysophosphatidylcholine  (cytosol)
   Genes: BC04_RS06755 or WP_000071134.1

156. anteisoheptadecanoyl-Diacylglycerol kinase, EC 2.7.1.107
   1,2-Dianteisoheptadecanoyl-sn-glycerol + ATP -> ADP + H+ + 1,2-dianteisoheptadecanoyl-sn-glycerol 3-phosphate (14-methyl-hexadecanoyl, anteiso-C17)  (cytosol)
   Genes: WP_000002907.1 or BC04_RS02040

157. anteisopentadecanoyl-Diacylglycerol kinase, EC 2.7.1.107
   1,2-Dianteisopentadecanoyl-sn-glycerol + ATP -> ADP + H+ + 1,2-dianteisopentadecanoyl-sn-glycerol 3-phosphate (12-methyl-tetradecanoyl, anteiso-C15)  (cytosol)
   Genes: BC04_RS02040 or WP_000002907.1

158. isoheptadecanoyl-Diacylglycerol kinase, EC 2.7.1.107
   1,2-Diisoheptadecanoyl-sn-glycerol + ATP -> ADP + H+ + 1,2-diisoheptadecanoyl-sn-glycerol 3-phosphate (15-methyl-hexadecanoyl, iso-C17)  (cytosol)
   Genes: WP_000002907.1 or BC04_RS02040

159. isohexadecanoyl-Diacylglycerol kinase, EC 2.7.1.107
   1,2-Diisohexadecanoyl-sn-glycerol + ATP -> ADP + H+ + 1,2-diisohexadecanoyl-sn-glycerol 3-phosphate (14-methyl-pentadecanoyl, iso-C16)  (cytosol)
   Genes: WP_000002907.1 or BC04_RS02040

160. isopentadecanoyl-Diacylglycerol kinase, EC 2.7.1.107
   1,2-Diisopentadecanoyl-sn-glycerol + ATP -> ADP + H+ + 1,2-diisopentadecanoyl-sn-glycerol 3-phosphate (13-methyl-tetradecanoyl, iso-C15)  (cytosol)
   Genes: WP_000002907.1 or BC04_RS02040

161. isotetradecanoyl-Diacylglycerol kinase, EC 2.7.1.107
   1,2-Diisotetradecanoyl-sn-glycerol + ATP -> ADP + H+ + 1,2-diisotetradecanoyl-sn-glycerol 3-phosphate (12-methyl-tridecanoyl, iso-C14)  (cytosol)
   Genes: WP_000002907.1 or BC04_RS02040

162. Lysophospholipase L1 (2-acylglycerophosphoethanolamine, n-C12:0), EC 3.1.1.5
   1-Acyl-sn-glycero-3-phosphoethanolamine (n-C12:0) + H2O -> laurate + sn-Glycero-3-phosphoethanolamine + H+  (cytosol)
   Genes: WP_000487654.1 or BC04_RS03225

163. Glycerophosphodiester phosphodiesterase (Glycerophosphoethanolamine), EC 3.1.4.46
   sn-Glycero-3-phosphoethanolamine + H2O -> Ethanolamine + Glycerol 3-phosphate + H+  (cytosol)
   Genes: (WP_000779091.1 or BC04_RS05480 or WP_000073590.1) or BC04_RS12105

164. Lysophospholipase L1 (2-acylglycerophosphoethanolamine, n-C14:0), EC 3.1.1.5
   1-Acyl-sn-glycero-3-phosphoethanolamine (n-C14:0) + H2O -> sn-Glycero-3-phosphoethanolamine + H+ + tetradecanoate (n-C14:0)  (cytosol)
   Genes: BC04_RS03225 or WP_000487654.1

165. Lysophospholipase L1 (2-acylglycerophosphoethanolamine, n-C14:1), EC 3.1.1.5
   1-Acyl-sn-glycero-3-phosphoethanolamine (n-C14:1) + H2O -> sn-Glycero-3-phosphoethanolamine + H+ + tetradecenoate (n-C14:1)  (cytosol)
   Genes: BC04_RS03225 or WP_000487654.1

166. Lysophospholipase L1 (2-acylglycerophosphoethanolamine, n-C16:0), EC 3.1.1.5
   1-Acyl-sn-glycero-3-phosphoethanolamine (n-C16:0) + H2O -> sn-Glycero-3-phosphoethanolamine + H+ + Hexadecanoate (n-C16:0)  (cytosol)
   Genes: BC04_RS03225 or WP_000487654.1

167. Lysophospholipase L1 (2-acylglycerophosphoethanolamine, n-C16:1), EC 3.1.1.5
   1-Acyl-sn-glycero-3-phosphoethanolamine (n-C16:1) + H2O -> sn-Glycero-3-phosphoethanolamine + H+ + Hexadecenoate (n-C16:1)  (cytosol)
   Genes: BC04_RS03225 or WP_000487654.1

168. Lysophospholipase L1 (2-acylglycerophosphoethanolamine, n-C18:0), EC 3.1.1.5
   1-Acyl-sn-glycero-3-phosphoethanolamine (n-C18:0) + H2O -> sn-Glycero-3-phosphoethanolamine + H+ + octadecanoate (n-C18:0)  (cytosol)
   Genes: BC04_RS03225 or WP_000487654.1

169. Lysophospholipase L1 (2-acylglycerophosphoethanolamine, n-C18:1), EC 3.1.1.5
   1-Acyl-sn-glycero-3-phosphoethanolamine (n-C18:1) + H2O -> sn-Glycero-3-phosphoethanolamine + H+ + octadecenoate (n-C18:1)  (cytosol)
   Genes: BC04_RS03225 or WP_000487654.1

170. Lysophospholipase L1 (2-acylglycerophosphoglycerol, n-C12:0), EC 3.1.1.5
   1-Acyl-sn-glycero-3-phosphoglycerol (n-C12:0) + H2O -> laurate + Glycerophosphoglycerol + H+  (cytosol)
   Genes: BC04_RS03225 or WP_000487654.1

171. Glycerophosphodiester phosphodiesterase (Glycerophosphoglycerol), EC 3.1.4.46
   Glycerophosphoglycerol + H2O -> Glycerol 3-phosphate + Glycerol + H+  (cytosol)
   Genes: (BC04_RS05480 or WP_000073590.1 or WP_000779091.1) or BC04_RS12105

172. Lysophospholipase L1 (2-acylglycerophosphoglycerol, n-C14:0), EC 3.1.1.5
   1-Acyl-sn-glycero-3-phosphoglycerol (n-C14:0) + H2O -> Glycerophosphoglycerol + H+ + tetradecanoate (n-C14:0)  (cytosol)
   Genes: BC04_RS03225 or WP_000487654.1

173. Lysophospholipase L1 (2-acylglycerophosphoglycerol, n-C14:1), EC 3.1.1.5
   1-Acyl-sn-glycero-3-phosphoglycerol (n-C14:1) + H2O -> Glycerophosphoglycerol + H+ + tetradecenoate (n-C14:1)  (cytosol)
   Genes: WP_000487654.1 or BC04_RS03225

174. Lysophospholipase L1 (2-acylglycerophosphoglycerol, n-C16:0), EC 3.1.1.5
   1-Acyl-sn-glycero-3-phosphoglycerol (n-C16:0) + H2O -> Glycerophosphoglycerol + H+ + Hexadecanoate (n-C16:0)  (cytosol)
   Genes: WP_000487654.1 or BC04_RS03225

175. Lysophospholipase L1 (2-acylglycerophosphoglycerol, n-C16:1), EC 3.1.1.5
   1-Acyl-sn-glycero-3-phosphoglycerol (n-C16:1) + H2O -> Glycerophosphoglycerol + H+ + Hexadecenoate (n-C16:1)  (cytosol)
   Genes: BC04_RS03225 or WP_000487654.1

176. Lysophospholipase L1 (2-acylglycerophosphoglycerol, n-C18:0), EC 3.1.1.5
   1-Acyl-sn-glycero-3-phosphoglycerol (n-C18:0) + H2O -> Glycerophosphoglycerol + H+ + octadecanoate (n-C18:0)  (cytosol)
   Genes: BC04_RS03225 or WP_000487654.1

177. Lysophospholipase L1 (2-acylglycerophosphoglycerol, n-C18:1), EC 3.1.1.5
   1-Acyl-sn-glycero-3-phosphoglycerol (n-C18:1) + H2O -> Glycerophosphoglycerol + H+ + octadecenoate (n-C18:1)  (cytosol)
   Genes: BC04_RS03225 or WP_000487654.1

178. Lysophospholipase L2 (2-acylglycerophosphotidate, n-C12:0), EC 3.1.1.5
   2-dodecanoyl-sn-glycerol 3-phosphate + H2O -> laurate + Glycerol 3-phosphate + 2 H+  (cytosol)
   Genes: BC04_RS03225 or WP_000487654.1

179. Lysophospholipase L2 (2-acylglycerophosphotidate, n-C14:0), EC 3.1.1.5
   2-tetradecanoyl-sn-glycerol 3-phosphate + H2O -> Glycerol 3-phosphate + 2 H+ + tetradecanoate (n-C14:0)  (cytosol)
   Genes: BC04_RS03225 or WP_000487654.1

180. Lysophospholipase L2 (2-acylglycerophosphotidate, n-C14:1), EC 3.1.1.5
   2-tetradec-7-enoyl-sn-glycerol 3-phosphate + H2O -> Glycerol 3-phosphate + 2 H+ + tetradecenoate (n-C14:1)  (cytosol)
   Genes: WP_000487654.1 or BC04_RS03225

181. Lysophospholipase L2 (2-acylglycerophosphotidate, n-C16:0), EC 3.1.1.5
   2-hexadecanoyl-sn-glycerol 3-phosphate + H2O -> Glycerol 3-phosphate + 2 H+ + Hexadecanoate (n-C16:0)  (cytosol)
   Genes: BC04_RS03225 or WP_000487654.1

182. Lysophospholipase L2 (2-acylglycerophosphotidate, n-C16:1), EC 3.1.1.5
   2-hexadec-9-enoyl-sn-glycerol 3-phosphate + H2O -> Glycerol 3-phosphate + 2 H+ + Hexadecenoate (n-C16:1)  (cytosol)
   Genes: WP_000487654.1 or BC04_RS03225

183. Lysophospholipase L2 (2-acylglycerophosphotidate, n-C18:0), EC 3.1.1.5
   2-octadecanoyl-sn-glycerol 3-phosphate + H2O -> Glycerol 3-phosphate + 2 H+ + octadecanoate (n-C18:0)  (cytosol)
   Genes: BC04_RS03225 or WP_000487654.1

184. Lysophospholipase L2 (2-acylglycerophosphotidate, n-C18:1), EC 3.1.1.5
   2-octadec-11-enoyl-sn-glycerol 3-phosphate + H2O -> Glycerol 3-phosphate + 2 H+ + octadecenoate (n-C18:1)  (cytosol)
   Genes: BC04_RS03225 or WP_000487654.1

185. Lysophospholipase L2 (2-acylglycerophosphoethanolamine, n-C12:0), EC 3.1.1.5
   2-Acyl-sn-glycero-3-phosphoethanolamine (n-C12:0) + H2O -> laurate + sn-Glycero-3-phosphoethanolamine + H+  (cytosol)
   Genes: WP_000487654.1 or BC04_RS03225

186. Lysophospholipase L2 (2-acylglycerophosphoethanolamine, n-C14:0), EC 3.1.1.5
   2-Acyl-sn-glycero-3-phosphoethanolamine (n-C14:0) + H2O -> sn-Glycero-3-phosphoethanolamine + H+ + tetradecanoate (n-C14:0)  (cytosol)
   Genes: BC04_RS03225 or WP_000487654.1

187. Lysophospholipase L2 (2-acylglycerophosphoethanolamine, n-C14:1), EC 3.1.1.5
   2-Acyl-sn-glycero-3-phosphoethanolamine (n-C14:1) + H2O -> sn-Glycero-3-phosphoethanolamine + H+ + tetradecenoate (n-C14:1)  (cytosol)
   Genes: WP_000487654.1 or BC04_RS03225

188. Lysophospholipase L2 (2-acylglycerophosphoethanolamine, n-C16:0), EC 3.1.1.5
   2-Acyl-sn-glycero-3-phosphoethanolamine (n-C16:0) + H2O -> sn-Glycero-3-phosphoethanolamine + H+ + Hexadecanoate (n-C16:0)  (cytosol)
   Genes: WP_000487654.1 or BC04_RS03225

189. Lysophospholipase L2 (2-acylglycerophosphoethanolamine, n-C16:1), EC 3.1.1.5
   2-Acyl-sn-glycero-3-phosphoethanolamine (n-C16:1) + H2O -> sn-Glycero-3-phosphoethanolamine + H+ + Hexadecenoate (n-C16:1)  (cytosol)
   Genes: BC04_RS03225 or WP_000487654.1

190. Lysophospholipase L2 (2-acylglycerophosphoethanolamine, n-C18:0), EC 3.1.1.5
   2-Acyl-sn-glycero-3-phosphoethanolamine (n-C18:0) + H2O -> sn-Glycero-3-phosphoethanolamine + H+ + octadecanoate (n-C18:0)  (cytosol)
   Genes: BC04_RS03225 or WP_000487654.1

191. Lysophospholipase L2 (2-acylglycerophosphoethanolamine, n-C18:1), EC 3.1.1.5
   2-Acyl-sn-glycero-3-phosphoethanolamine (n-C18:1) + H2O -> sn-Glycero-3-phosphoethanolamine + H+ + octadecenoate (n-C18:1)  (cytosol)
   Genes: WP_000487654.1 or BC04_RS03225

192. Lysophospholipase L2 (2-acylglycerophosphoglycerol, n-C12:0), EC 3.1.1.5
   2-Acyl-sn-glycero-3-phosphoglycerol (n-C12:0) + H2O -> laurate + Glycerophosphoglycerol + H+  (cytosol)
   Genes: BC04_RS03225 or WP_000487654.1

193. Lysophospholipase L2 (2-acylglycerophosphoglycerol, n-C14:0), EC 3.1.1.5
   2-Acyl-sn-glycero-3-phosphoglycerol (n-C14:0) + H2O -> Glycerophosphoglycerol + H+ + tetradecanoate (n-C14:0)  (cytosol)
   Genes: BC04_RS03225 or WP_000487654.1

194. Lysophospholipase L2 (2-acylglycerophosphoglycerol, n-C14:1), EC 3.1.1.5
   2-Acyl-sn-glycero-3-phosphoglycerol (n-C14:1) + H2O -> Glycerophosphoglycerol + H+ + tetradecenoate (n-C14:1)  (cytosol)
   Genes: BC04_RS03225 or WP_000487654.1

195. Lysophospholipase L2 (2-acylglycerophosphoglycerol, n-C16:0), EC 3.1.1.5
   2-Acyl-sn-glycero-3-phosphoglycerol (n-C16:0) + H2O -> Glycerophosphoglycerol + H+ + Hexadecanoate (n-C16:0)  (cytosol)
   Genes: BC04_RS03225 or WP_000487654.1

196. Lysophospholipase L2 (2-acylglycerophosphoglycerol, n-C16:1), EC 3.1.1.5
   2-Acyl-sn-glycero-3-phosphoglycerol (n-C16:1) + H2O -> Glycerophosphoglycerol + H+ + Hexadecenoate (n-C16:1)  (cytosol)
   Genes: BC04_RS03225 or WP_000487654.1

197. Lysophospholipase L2 (2-acylglycerophosphoglycerol, n-C18:0), EC 3.1.1.5
   2-Acyl-sn-glycero-3-phosphoglycerol (n-C18:0) + H2O -> Glycerophosphoglycerol + H+ + octadecanoate (n-C18:0)  (cytosol)
   Genes: BC04_RS03225 or WP_000487654.1

198. Lysophospholipase L2 (2-acylglycerophosphoglycerol, n-C18:1), EC 3.1.1.5
   2-Acyl-sn-glycero-3-phosphoglycerol (n-C18:1) + H2O -> Glycerophosphoglycerol + H+ + octadecenoate (n-C18:1)  (cytosol)
   Genes: BC04_RS03225 or WP_000487654.1

199. Serine-phosphoethanolamine ethanolaminephosphohydrolase
   H2O + Serine phosphoethanolamine <-> O-phosphonatoethanaminium(1-) + H+ + L-serine  (cytosol)
   Genes: BC04_RS07480

200. Phosphoethanolamine Cytidyltransferase, EC 2.7.7.14
   CTP + O-phosphonatoethanaminium(1-) + H+ -> CDP-ethanolamine(1-) + Diphosphate  (cytosol)
   Genes: BC04_RS20315

201. Alkyl Acylglycerol Phosphoethanolamine Transferase
   1-alkyl 2-acylglycerol + CDP-ethanolamine(1-) + H+ -> 1-alkyl 2-acylglycerol 3-phosphoethanolamine + CMP + H2O  (cytosol)
   Genes: BC04_RS23045 or WP_000964131.1

202. S-Adenosyl-L-Methionine:Ethanolamine-Phosphate N-Methyltransferase, EC 2.1.1.103
   S-Adenosyl-L-methionine + O-phosphonatoethanaminium(1-) <-> N-methylethanolaminium phosphate(1-) + S-Adenosyl-L-homocysteine + H+  (cytosol)
   Genes: WP_000139065.1

203. CTP:N-methylethanolamine-phosphate cytidylyltransferase
   N-methylethanolaminium phosphate(1-) + CTP + H+ <-> CDP-N-methylethanolamine + Diphosphate  (cytosol)
   Genes: WP_000246138.1 or BC04_RS09705

Subsystem: Glycerophospholipid metabolism